One subsystem of G2M07 (sirno/niche_expansion_data), a genome-scale metabolic model of an organism or community that the file does not name: 6 reactions and 5 genes.
The model file names no subsystems; reactions are grouped by the subsystem or pathway that their identifiers have in BiGG, VMH, KEGG or MetaCyc, so a group may be only a fragment of its pathway.

1. 4 Hydroxyphenylpyruvateoxygen oxidoreductase, EC 1.13.11.27
   3-(4-Hydroxyphenyl)pyruvate + O2 -> CO2 + Homogentisate  (cytosol)
   Genes: SEED_fig_6666666_304741_peg_1598

2. Homogentisateoxygen 1 2 oxidoreductase  decyclizing, EC 1.13.11.5
   O2 + Homogentisate -> H+ + 4 Maleylacetoacetate  (cytosol)
   Genes: SEED_fig_6666666_304741_peg_441

3. Maleylacetoacetate isomerase, EC 5.2.1.2
   4 Maleylacetoacetate -> 4 Fumarylacetoacetate  (cytosol)
   Genes: SEED_fig_6666666_304741_peg_439

4. Fumarylacetoacetase, EC 3.7.1.2
   H2O + 4 Fumarylacetoacetate -> Acetoacetate + Fumarate + H+  (cytosol)
   Genes: SEED_fig_6666666_304741_peg_440

5. 4 carboxy 2 hydroxymuconate 6 semialdehyde dehydrogenase, EC 1.2.1.60
   H2O + NAD+ + 2-Hydroxy-5-carboxymethylmuconate-Semialdehyde -> 2 H+ + NADH + 5-Carboxymethyl-2-hydroxymuconate  (cytosol)

6. 2-hydroxyhepta-2,4-diene-1,7-dioate isomerase
   2-Hydroxyhepta-2-4-dienedioate <-> 2-Oxohept-3-ene-1,7-dioate  (cytosol)
   Genes: SEED_fig_6666666_304741_peg_2483

Genes: SEED_fig_6666666_304741_peg_1598, SEED_fig_6666666_304741_peg_440, SEED_fig_6666666_304741_peg_441, SEED_fig_6666666_304741_peg_2483, SEED_fig_6666666_304741_peg_439

Subsystem: Tyrosine metabolism